One subsystem of AGORA2 Streptococcus agalactiae CCUG 37741, a genome-scale metabolic model of Streptococcus agalactiae CCUG 37741, version 2.01: 8 reactions and 6 genes.

- 2-trans,6-trans,10-trans-geranylgeranyl diphosphate(3-) + Isopentenyl diphosphate => all-trans-Pentaprenyl diphosphate + Diphosphate in the cytosol. geranylgeranyltranstransferase (EC 2.5.1.81), encoded by SAG0064_RS113500. MetaNetX MNXR71442.
- Isopentenyl diphosphate + all-trans-Pentaprenyl diphosphate => all-trans-Hexaprenyl diphosphate + Diphosphate in the cytosol. trans-pentaprenyltranstransferase (EC 2.5.1.90), encoded by SAG0064_RS113500. MetaNetX MNXR74519.
- all-trans-Hexaprenyl diphosphate + Isopentenyl diphosphate => all-trans-Heptaprenyl diphosphate + Diphosphate in the cytosol. trans-hexaprenyltranstransferase (EC 2.5.1.30), encoded by unknown gene and SAG0064_RS113500. MetaNetX MNXR69238.
- all-trans-Heptaprenyl diphosphate + Isopentenyl diphosphate => all-trans-Octaprenyl diphosphate + Diphosphate in the cytosol. all-trans-Heptaprenyltransferase (EC 2.5.1.90), no gene assigned. MetaNetX MNXR74518.
- Dimethylallyl diphosphate + Leachianone G <=> Diphosphate + Sophoraflavanone G in the cytosol. dimethylallyl-diphosphate:leachianone-G 2-dimethylallyltransferase, encoded by SAG0064_RS121240.
- 2-C-methyl-D-erythritol 4-phosphate + CTP + H+ => 4-(cytidine 5-diphospho)-2-C-methyl-D-erythritol + Diphosphate in the cytosol. 2-C-methyl-D-erythritol 4-phosphate cytidylyltransferase (EC 2.7.7.60), encoded by WP_001865311.1 or SAG0064_RS120390. MetaNetX MNXR69431.
- 4-(cytidine 5-diphospho)-2-C-methyl-D-erythritol + ATP => 2-phospho-4-(cytidine 5-diphospho)-2-C-methyl-D-erythritol + ADP + H+ in the cytosol. 4-(cytidine 5-diphospho)-2-C-methyl-D-erythritol kinase (EC 2.7.1.148), encoded by SAG0064_RS111195. MetaNetX MNXR1102.
- H2O + O2 + Prenyl-L-cysteine => L-cysteine + Hydrogen peroxide + Prenal in the cytosol. S-prenyl-L-cysteine:oxygen oxidoreductase, encoded by WP_000438899.1.

Genes: SAG0064_RS111195, SAG0064_RS113500, SAG0064_RS121240, WP_001865311.1, SAG0064_RS120390, WP_000438899.1

Subsystem: Terpenoid backbone biosynthesis